Ubiquinone and other terpenoid-quinone biosynthesis in Leptospira interrogans serovar Lai str. 56601
Subsystem of 189518.3 (emmamglass/PATHGENN), a genome-scale metabolic model of Leptospira interrogans serovar Lai str. 56601. It holds 19 reactions and 35 genes.
The model file names no subsystems; reactions are grouped by the subsystem or pathway that their identifiers have in BiGG, VMH, KEGG or MetaCyc, so a group may be only a fragment of its pathway.
The model names genes by KEGG entries, such as paf:PAM18_3946. These are probably homologs, not this organism's own genes.

- S-Adenosyl-L-methionine + 2-Octaprenyl-3-methyl-5-hydroxy-6-methoxy-1,4-benzoquinone <-> S-Adenosyl-homocysteine + Ubiquinone-8 + 3 H+ in the cytosol. R05614 (EC 2.1.1.64), encoded by paf:PAM18_3946 or hcp:HCN_1199 or lbj:LBJ_0070 or palg:HFP57_00660 or lie:LIF_A0072 or wfu:AXE80_12400 or mkc:kam1_547 or lkm:EFP84_11230 or chel:AL346_11035 or trd:THERU_06435 or run:DR864_11465.
- 2-Octaprenyl-6-hydroxyphenol + S-Adenosyl-L-methionine <-> 2-Octaprenyl-6-methoxyphenol + S-Adenosyl-homocysteine + H+ in the cytosol. S-Adenosyl-L-Methionine:3-(All-Trans-Octaprenyl)Benzene-1,2-Diol 2-O-Methyltransferase (EC 2.1.1.222), encoded by paf:PAM18_3946 or hcp:HCN_1199 or lbj:LBJ_0070 or palg:HFP57_00660 or lie:LIF_A0072 or wfu:AXE80_12400 or mkc:kam1_547 or lkm:EFP84_11230 or chel:AL346_11035 or trd:THERU_06435 or run:DR864_11465.
- 3-Polyprenylcatechol + S-Adenosyl-L-methionine <-> 2-Polyprenyl-6-methoxyphenol + S-Adenosyl-homocysteine + H+ in the cytosol. S-Adenosyl-L-Methionine:3-Polyprenylcatechol 1-O-Methyltransferase; (EC 2.1.1.-, 2.1.1.222), encoded by paf:PAM18_3946 or hcp:HCN_1199 or lbj:LBJ_0070 or palg:HFP57_00660 or lie:LIF_A0072 or wfu:AXE80_12400 or mkc:kam1_547 or lkm:EFP84_11230 or chel:AL346_11035 or trd:THERU_06435 or run:DR864_11465.
- 2-Polyprenyl-3-methyl-5-hydroxy-6-methoxy-1,4-benzoquinone + S-Adenosyl-L-methionine <-> Q + S-Adenosyl-homocysteine in the cytosol. R08781 (EC 2.1.1.114, 2.1.1.64), encoded by paf:PAM18_3946 or hcp:HCN_1199 or lbj:LBJ_0070 or palg:HFP57_00660 or lie:LIF_A0072 or wfu:AXE80_12400 or mkc:kam1_547 or lkm:EFP84_11230 or chel:AL346_11035 or trd:THERU_06435 or run:DR864_11465.
- 2-Polyprenyl-6-methoxy-1,4-benzoquinone + S-Adenosyl-L-methionine <-> 2-Polyprenyl-3-methyl-6-methoxy-1,4-benzoquinone + S-Adenosyl-homocysteine + H+ in the cytosol. R08774 (EC 2.1.1.201), encoded by lis:LIL_10662 or lil:LB_215 or tnp:Tnap_0551 or npp:PP1Y_AT27497 or tsu:Tresu_1685 or chro:CXB49_10840.
- 2dmmq7 + S-Adenosyl-L-methionine <-> mql7 + S-Adenosyl-homocysteine + H+ in the cytosol. S-Adenosyl-L-Methione:Demethylmenaquinone Methyltransferase (EC 2.1.1.163), encoded by lis:LIL_10662 or lil:LB_215 or tnp:Tnap_0551 or npp:PP1Y_AT27497 or tsu:Tresu_1685 or chro:CXB49_10840.
- Demethylmenaquinol + S-Adenosyl-L-methionine <-> Menaquinol + S-Adenosyl-homocysteine + H+ in the cytosol. S-adenosyl-L-methione:demethylmenaquinol methyltransferase (EC 2.1.1.163), encoded by lis:LIL_10662 or lil:LB_215 or tnp:Tnap_0551 or npp:PP1Y_AT27497 or tsu:Tresu_1685 or chro:CXB49_10840.
- NADH + H+ + mql7 <-> NAD + Menaquinol in the cytosol. Nadh:Menaquinone Oxidoreductase (EC 1.6.5.2), encoded by pact:CA264_10595 or dat:HRM2_16600.
- 2,3-Epoxymenaquinone + Gla protein + H2O + H+ <-> Gla protein precursor + O2 + CO2 + Menaquinol in the cytosol. peptidyl-glutamate 4-carboxylase (menaquinone-epoxidizing) (EC 4.1.1.90), encoded by gai:IMCC3135_16340.
- Vitamin K1 oxide + H2O + H+ + Gla protein <-> Phytonadiol + O2 + CO2 + Gla protein precursor in the cytosol. Peptidyl-Glutamate 4-Carboxylase (2-Methyl-3-Phytyl-1,4-Naphthoquinone-Epoxidizing) (EC 4.1.1.90), encoded by gai:IMCC3135_16340.
- 2-Octaprenyl-6-methoxy-1,4-benzoquinone + S-Adenosyl-L-methionine -> 2-Octaprenyl-3-methyl-6-methoxy-1,4-benzoquinone + S-Adenosyl-homocysteine + H+ in the cytosol. rxn03397_c (EC 2.1.1.201), encoded by lis:LIL_10662 or lil:LB_215 or tnp:Tnap_0551 or npp:PP1Y_AT27497 or tsu:Tresu_1685 or chro:CXB49_10840.
- Demethylphylloquinone + S-Adenosyl-L-methionine -> Vitamin K1 + S-Adenosyl-homocysteine + H+ in the cytosol. rxn04674 (EC 2.1.1.163), encoded by lis:LIL_10662 or lil:LB_215 or tnp:Tnap_0551 or npp:PP1Y_AT27497 or tsu:Tresu_1685 or chro:CXB49_10840.
- 2-Succinyl-5-enolpyruvyl-6-hydroxy-3-cyclohexene-1-carboxylate -> SHCHC + Pyruvate in the cytosol. 5-Enolpyruvoyl-6-Hydroxy-2-Succinylcyclohex-3-Ene-1-Carboxylate Pyruvate-Lyase [(1R,6R)-6-Hydroxy-2-Succinylcyclohexa-2,4-Diene-1-Carboxylate-Forming] (EC 4.2.99.20), encoded by bcoh:BC6307_17615 or meku:HUW50_02925 or elt:FGE20_06370 or cml:BN424_3100.
- 2-Polyprenylphenol + CO2 <-> 4-Hydroxy-3-polyprenylbenzoate + H+ in the cytosol. 4-hydroxy-3-polyprenylbenzoate carboxy-lyase (EC 4.1.1.-), encoded by din:Selin_2041 or lil:LA_2335.
- Polyprenyl diphosphate + 4-Hydroxybenzoate <-> PPi + H+ + 4-Hydroxy-3-polyprenylbenzoate in the cytosol. Polyisopentenylpyrolinate:4-hydroxybenzoate nonaprenyltransferase (EC 2.5.1.-, 2.5.1.39), encoded by lil:LA_2332 or rau:MC5_02555.
- Dehypoxanthine futalosine -> Cyclic de-hypoxanthine futalosine + 2 H+ in the cytosol. R08588 (EC 1.21.-.-), encoded by ade:Adeh_0371 or lil:LA_2706.
- L-Tyrosine + 2-Oxoglutarate <-> L-Glutamate + p-hydroxyphenylpyruvate in the cytosol. Tyrosine Transaminase (EC 2.6.1.1, 2.6.1.5, 2.6.1.57), encoded by lil:LA_1182 or lil:LA_2130 or pab:PAB1523 or kst:KSMBR1_2855.
- 4-Hydroxybenzoyl-CoA + H2O -> CoA + H+ + 4-Hydroxybenzoate in the cytosol. 4-Hydroxybenzoyl-CoA hydrolase (EC 3.1.2.23), encoded by lil:LA_3529.
- Farnesylfarnesylgeraniol + 4-Hydroxybenzoate -> 3-Octaprenyl-4-hydroxybenzoate + PPi + H+ in the cytosol. All-Trans-Octaprenyl-Diphosphate:4-Hydroxybenzoate 3-Octaprenyltransferase (EC 2.5.1.-, 2.5.1.39), encoded by lil:LA_2332 or rau:MC5_02555.